Bradyrhizobium japonicum (jmcamza/biotech-strains-gems): Methionine Metabolism
Organism: Bradyrhizobium japonicum
17 reactions and 23 genes.
The model file names no subsystems; reactions are grouped by the subsystem or pathway that their identifiers have in BiGG, VMH, KEGG or MetaCyc, so a group may be only a fragment of its pathway.

- Acetyl-CoA + L-Homoserine <-> Coenzyme A + O Acetyl L homoserine in the cytosol. Homoserine O trans acetylase (EC 2.3.1.31), encoded by WP_014490460.1 or WP_014491468.1 or WP_014492880.1 or WP_014495241.1 or WP_014498307.1 or (metW and WP_028170105.1).
- Hydrogen sulfide + O Acetyl L homoserine -> Acetate + H+ + L-Homocysteine in the cytosol. O acetylhomoserine  thiol  lyase (EC 2.5.1.49), encoded by WP_014490461.1 or WP_014491468.1 or WP_014494813.1.
- S-Adenosyl-L-homocysteine + H2O <-> Adenosine + L-Homocysteine in the cytosol. Adenosylhomocysteinase (EC 3.3.1.1), encoded by ahcY.
- S-Adenosyl-L-methionine + L-Homocysteine -> S-Adenosyl-L-homocysteine + H+ + L-Methionine in the cytosol. Homocysteine S-methyltransferase (EC 2.1.1.10), encoded by WP_014490691.1.
- S-Adenosyl-L-homocysteine + H2O -> Adenine + S-Ribosyl-L-homocysteine in the cytosol. S-adenosylhomocysteine nucleosidase (EC 3.2.2.9), encoded by WP_011082909.1.
- ATP + H2O + L-Methionine -> S-Adenosyl-L-methionine + Phosphate + Diphosphate in the cytosol. Methionine adenosyltransferase (EC 2.5.1.6), encoded by WP_014493886.1.
- H2O + L-Methionine -> 2-Oxobutanoate + Ammonium + Methanethiol in the cytosol. Methionine g lyase (EC 4.4.1.11), encoded by WP_014493926.1.
- Hydrogen peroxide + L-Methionine -> H2O + L-Methionine Sulfoxide in the cytosol. Methionine oxidation (spontaneous), spontaneous (no gene).
- L-Methionine Sulfoxide + Reduced thioredoxin -> H2O + L-Methionine + Oxidized thioredoxin in the cytosol. L-methionine-S-oxide reductase (EC 1.8.4.14), encoded by WP_014492505.1 or WP_014493566.1 or (trxA and WP_014491017.1) or (WP_014490757.1 and WP_014491017.1).
- Hydrogen peroxide + L-Methionine -> H2O + L-methionine-R-sulfoxide in the cytosol. Methionine oxidation 2 (spontaneous), spontaneous (no gene).
- L-methionine-R-sulfoxide + Reduced thioredoxin -> H2O + L-Methionine + Oxidized thioredoxin in the cytosol. L-methionine-R-sulfoxide reductase (EC 1.8.4.14), encoded by WP_014492504.1 or WP_014492505.1 or (trxA and WP_014492504.1) or (WP_014490757.1 and WP_014492504.1).
- 5-Methyltetrahydrofolate + L-Homocysteine -> H+ + L-Methionine + 5,6,7,8-Tetrahydrofolate in the cytosol. Methionine synthase (EC 2.1.1.13), encoded by metE or WP_014498249.1.
- 5-Methyltetrahydrofolate + L-Homocysteine -> L-Methionine + 5,6,7,8-Tetrahydrofolate in the cytosol. METS (EC 2.1.1.13), encoded by metE or WP_014498249.1.
- L-Homoserine + Succinyl-CoA -> Coenzyme A + O-Succinyl-L-homoserine in the cytosol. Homoserine O-succinyltransferase (EC 2.3.1.46), encoded by WP_014490460.1.
- L-Cysteine + O-Succinyl-L-homoserine -> L-Cystathionine + H+ + Succinate in the cytosol. O-succinylhomoserine lyase (L-cysteine) (EC 2.5.1.48), encoded by WP_014494813.1.
- L-Cystathionine + H2O -> L-Homocysteine + Ammonium + Pyruvate in the cytosol. Cystathionine b-lyase (EC 4.4.1.8), encoded by WP_014494813.1 or WP_014495418.1.
- Hydrogen sulfide + O-Succinyl-L-homoserine -> H+ + L-Homocysteine + Succinate in the cytosol. O-succinylhomoserine lyase (H2S) (EC 2.5.1.48), encoded by WP_014491468.1.

Genes: ahcY, WP_011082909.1, WP_014490461.1, WP_014491468.1, WP_014494813.1, WP_014495418.1, WP_014490691.1, WP_014490460.1, WP_014492880.1, WP_014495241.1, WP_014498307.1, metW, WP_028170105.1, WP_014493886.1, WP_014493926.1, metE, WP_014498249.1, WP_014492505.1, WP_014493566.1, trxA, WP_014491017.1, WP_014490757.1, WP_014492504.1